One subsystem of Enterococcus faecium 504 (maitevs/proyecto_redes), a genome-scale metabolic model of Enterococcus faecium 504: 43 reactions and 39 genes.
The model file names no subsystems; reactions are grouped by the subsystem or pathway that their identifiers have in BiGG, VMH, KEGG or MetaCyc, so a group may be only a fragment of its pathway.

- Ethanolamine → Acetaldehyde + Ammonium in the cytosol. Ethanolamine ammonia-lyase (EC 4.3.1.7), encoded by WP_002306865.1 or HMPREF1347_RS03900.
- But-2-enoyl-ACP + H+ + NADH → Butyryl-ACP (n-C4:0ACP) + NAD+ in the cytosol. Enoyl-[acyl-carrier-protein] reductase (NADH) (n-C4:0) (EC 2.3.1.-), encoded by HMPREF1347_RS11625.
- Butyryl-ACP (n-C4:0ACP) + H+ + Malonyl-[acyl-carrier protein] → 3-oxohexanoyl-ACP + Acyl carrier protein + CO2 in the cytosol. 3-oxoacyl-[acyl-carrier-protein] synthase (n-C6:0) (EC 2.3.1.86), encoded by HMPREF1347_RS08090 and HMPREF1347_RS08070.
- 3-oxohexanoyl-ACP + H+ + NADPH ⇌ R-3-Hydroxyhexanoyl-ACP + NADP+ in the cytosol. 3-oxoacyl-[acyl-carrier-protein] reductase (n-C6:0) (EC 1.1.1.100, 2.3.1.-, 2.3.1.85), encoded by HMPREF1347_RS08085 or HMPREF1347_RS11835.
- Acetoacetyl-ACP + H+ + NADPH ⇌ (R)-3-hydroxybutanoyl-ACP + NADP+ in the cytosol. 3-oxoacyl-[acyl-carrier-protein] reductase (n-C4:0) (EC 1.1.1.100), encoded by HMPREF1347_RS11835 or HMPREF1347_RS08085.
- H+ + NADH + (2E)-decenoyl-ACP → Decanoyl-ACP (n-C10:0ACP) + NAD+ in the cytosol. Enoyl-[acyl-carrier-protein] reductase (NADH) (n-C10:0) (EC 2.3.1.-), encoded by HMPREF1347_RS11625.
- Decanoyl-ACP (n-C10:0ACP) + H+ + Malonyl-[acyl-carrier protein] → 3-oxododecanoyl-ACP + Acyl carrier protein + CO2 in the cytosol. 3-oxoacyl-[acyl-carrier-protein] synthase (n-C12:0) (EC 2.3.1.86), encoded by HMPREF1347_RS08070 and HMPREF1347_RS08090.
- 3-oxododecanoyl-ACP + H+ + NADPH ⇌ R-3-Hydroxydodecanoyl-ACP + NADP+ in the cytosol. 3-oxoacyl-[acyl-carrier-protein] reductase (n-C12:0) (EC 1.1.1.100, 2.3.1.-, 2.3.1.85), encoded by HMPREF1347_RS08085 or HMPREF1347_RS11835.
- H+ + NADH + (2E)-dodecenoyl-ACP → Dodecanoyl-ACP (n-C12:0ACP) + NAD+ in the cytosol. Enoyl-[acyl-carrier-protein] reductase (NADH) (n-C12:0) (EC 2.3.1.-), encoded by HMPREF1347_RS11625.
- Dodecanoyl-ACP (n-C12:0ACP) + H+ + Malonyl-[acyl-carrier protein] → 3-oxotetradecanoyl-ACP + Acyl carrier protein + CO2 in the cytosol. 3-oxoacyl-[acyl-carrier-protein] synthase (n-C14:0) (EC 2.3.1.86), encoded by HMPREF1347_RS08090 and HMPREF1347_RS08070.
- 3-oxotetradecanoyl-ACP + H+ + NADPH ⇌ (R)-3-hydroxytetradecanoyl-ACP + NADP+ in the cytosol. 3-oxoacyl-[acyl-carrier-protein] reductase (n-C14:0) (EC 1.1.1.100, 2.3.1.-, 2.3.1.85), encoded by HMPREF1347_RS11835 or HMPREF1347_RS08085.
- H+ + NADH + (2E)-tetradecenoyl-ACP → Myristoyl-ACP (n-C14:0ACP) + NAD+ in the cytosol. Enoyl-[acyl-carrier-protein] reductase (NADH) (n-C14:0) (EC 2.3.1.-), encoded by HMPREF1347_RS11625.
- H+ + Malonyl-[acyl-carrier protein] + Myristoyl-ACP (n-C14:0ACP) → 3-oxohexadecanoyl-ACP + Acyl carrier protein + CO2 in the cytosol. 3-oxoacyl-[acyl-carrier-protein] synthase (n-C16:0) (EC 2.3.1.86), encoded by HMPREF1347_RS08090 and HMPREF1347_RS08070.
- 3-oxohexadecanoyl-ACP + H+ + NADPH ⇌ (R)-3-hydroxypalmitoyl-ACP + NADP+ in the cytosol. 3-oxoacyl-[acyl-carrier-protein] reductase (n-C16:0) (EC 1.1.1.100, 2.3.1.-, 2.3.1.85), encoded by HMPREF1347_RS11835 or HMPREF1347_RS08085.
- H+ + NADH + (2E)-hexadecenoyl-ACP → NAD+ + Palmitoyl-ACP (n-C16:0ACP) in the cytosol. Enoyl-[acyl-carrier-protein] reductase (NADH) (n-C16:0) (EC 1.3.1.9), encoded by HMPREF1347_RS11625.
- H+ + Malonyl-[acyl-carrier protein] + Palmitoyl-ACP (n-C16:0ACP) → 3-oxostearoyl-ACP + Acyl carrier protein + CO2 in the cytosol. 3-oxoacyl-[acyl-carrier-protein] synthase (n-C18:0) (EC 2.3.1.41), encoded by HMPREF1347_RS08090 and HMPREF1347_RS08070.
- 3-oxostearoyl-ACP + H+ + NADPH ⇌ 3-hydroxyoctodecanoyl-ACP + NADP+ in the cytosol. 3-oxoacyl-[acyl-carrier-protein] reductase (n-C18:0) (EC 1.1.1.100), encoded by HMPREF1347_RS08085 or HMPREF1347_RS11835.
- H+ + NADH + (2E)-octadecenoyl-ACP → NAD+ + Octadecanoyl-ACP (n-C18:0ACP) in the cytosol. Enoyl-[acyl-carrier-protein] reductase (NADH) (n-C18:0) (EC 1.3.1.9), encoded by HMPREF1347_RS11625.
- H+ + NADH + (2E)-Hexenoyl-ACP → Hexanoyl-ACP (n-C6:0ACP) + NAD+ in the cytosol. Enoyl-[acyl-carrier-protein] reductase (NADH) (n-C6:0) (EC 2.3.1.-), encoded by HMPREF1347_RS11625.
- H+ + Hexanoyl-ACP (n-C6:0ACP) + Malonyl-[acyl-carrier protein] → 3-oxooctanoyl-ACP + Acyl carrier protein + CO2 in the cytosol. 3-oxoacyl-[acyl-carrier-protein] synthase (n-C8:0) (EC 2.3.1.86), encoded by HMPREF1347_RS08090 and HMPREF1347_RS08070.
- 3-oxooctanoyl-ACP + H+ + NADPH ⇌ (R)-3-hydroxyoctanoyl-ACP + NADP+ in the cytosol. 3-oxoacyl-[acyl-carrier-protein] reductase (n-C8:0) (EC 1.1.1.100, 2.3.1.-, 2.3.1.85), encoded by HMPREF1347_RS08085 or HMPREF1347_RS11835.
- H+ + NADH + (2E)-octenoyl-ACP → NAD+ + Octanoyl-ACP (n-C8:0ACP) in the cytosol. Enoyl-[acyl-carrier-protein] reductase (NADH) (n-C8:0) (EC 2.3.1.-), encoded by HMPREF1347_RS11625.
- H+ + Malonyl-[acyl-carrier protein] + Octanoyl-ACP (n-C8:0ACP) → 3-oxodecanoyl-ACP + Acyl carrier protein + CO2 in the cytosol. 3-oxoacyl-[acyl-carrier-protein] synthase (n-C10:0) (EC 2.3.1.86), encoded by HMPREF1347_RS08090 and HMPREF1347_RS08070.
- 3-oxodecanoyl-ACP + H+ + NADPH ⇌ (R)-3-hydroxydecanoyl-ACP + NADP+ in the cytosol. 3-oxoacyl-[acyl-carrier-protein] reductase (n-C10:0) (EC 1.1.1.100, 2.3.1.-, 2.3.1.85), encoded by HMPREF1347_RS08085 or HMPREF1347_RS11835.
- Acetyl-CoA + D-Glucosamine 1-phosphate → N-Acetyl-D-glucosamine 1-phosphate + CoA + H+ in the cytosol. Glucosamine-1-phosphate N-acetyltransferase (EC 2.3.1.157, 2.3.1.4), encoded by 1134805.3.2322_5_4.peg.
- N-Acetyl-D-glucosamine 1-phosphate + H+ + UTP → Diphosphate + UDP-N-acetyl-alpha-D-glucosamine(2-) in the cytosol. UDP-N-Acetylglucosamine Diphosphorylase (EC 2.7.7.23), encoded by 1134805.3.2322_5_4.peg.
- UDP-N-acetyl-alpha-D-glucosamine(2-) ⇌ UDP-N-acetyl-D-mannosamine in the cytosol. UDP-N-acetylglucosamine 2-epimerase (EC 5.1.3.14), encoded by HMPREF1347_RS13730 or WP_002377397.1 or WP_002377389.1 or HMPREF1347_RS13755.
- UDP-N-acetyl-alpha-D-glucosamine(2-) + Undecaprenyl phosphate → UMP + Undecaprenyl diphospho-N-acetyl-glucosamine in the cytosol. UDP-N-acetylglucosamine:undecaprenylphosphate N-acetylglucosamine -1-phosphate transferase, encoded by HMPREF1347_RS12760.
- UDP-N-acetyl-alpha-D-glucosamine(2-) + Undecaprenyl-diphospho-N-acetylmuramoyl-L-alanyl-D-glutamyl-meso-2,6-diaminopimeloyl-D-alanyl-D-alanine → H+ + Undecaprenyl-diphospho-N-acetylmuramoyl-(N-acetylglucosamine)-L-ala-D-glu-meso-2,6-diaminopimeloyl-D-ala-D-ala + UDP in the cytosol. UDP-N-acetylglucosamine-N-acetylmuramyl-(pentapeptide)pyrophosphoryl-undecaprenol N-acetylglucosamine transferase (EC 2.4.1.227), encoded by HMPREF1347_RS12605 or WP_002324423.1.
- D-Fructose 6-phosphate + L-glutamine → D-Glucosamine 6-phosphate + L-glutamate in the cytosol. Glutamine-Fructose-6-Phosphate Transaminase (EC 2.6.1.16), encoded by 1134805.3.2063.peg.
- D-Glucosamine 1-phosphate ⇌ D-Glucosamine 6-phosphate in the cytosol. Phosphoglucosamine mutase (EC 5.4.2.10), encoded by 1134805.3.2066_3.peg or 1134805.3.2535_3.peg.
- D-Glutamate ⇌ L-glutamate in the cytosol. Glutamate racemase (EC 5.1.1.3), encoded by 1134805.3.1699.peg.
- H+ + NADPH + UDP-N-acetyl-3-O-(1-carboxyvinyl)-D-glucosamine → NADP+ + UDP-N-acetylmuramate in the cytosol. UDP-N-acetylenolpyruvoylglucosamine reductase (EC 1.3.1.98), encoded by HMPREF1347_RS05710 or WP_002375801.1.
- L-alanine + ATP-energy + UDP-N-acetylmuramate → ADP + H+ + phosphate + UDP-N-acetylmuramoyl-L-alanine in the cytosol. UDP-N-acetylmuramoyl-L-alanine synthetase (EC 6.3.2.8), encoded by HMPREF1347_RS09140.
- ATP-energy + D-Glutamate + UDP-N-acetylmuramoyl-L-alanine → ADP + H+ + phosphate + UDP-N-acetylmuramoyl-L-alanyl-D-glutamate in the cytosol. UDP-N-acetylmuramoyl-L-alanyl-D-glutamate synthetase (EC 6.3.2.9), encoded by WP_002297989.1 or HMPREF1347_RS12600.
- Meso-2,6-Diaminoheptanedioate + ATP-energy + UDP-N-acetylmuramoyl-L-alanyl-D-glutamate → ADP + H+ + phosphate + UDP-N-acetylmuramoyl-L-alanyl-D-gamma-glutamyl-meso-2,6-diaminopimelate in the cytosol. UDP-N-acetylmuramoyl-L-alanyl-D-glutamyl-meso-2,6-diaminopimelate synthetase (EC 6.3.2.13), encoded by WP_025478364.1.
- D-Alanyl-D-alanine + ATP-energy + UDP-N-acetylmuramoyl-L-alanyl-D-gamma-glutamyl-meso-2,6-diaminopimelate → ADP + H+ + phosphate + UDP-N-acetylmuramoyl-L-alanyl-D-glutamyl-meso-2,6-diaminopimeloyl-D-alanyl-D-alanine in the cytosol. UDP-N-acetylmuramoyl-L-alanyl-D-glutamyl-meso-2,6-diaminopimeloyl-D-alanyl-D-alanine synthetase (EC 6.3.2.10), encoded by WP_002317074.1.
- Undecaprenyl phosphate + UDP-N-acetylmuramoyl-L-alanyl-D-glutamyl-meso-2,6-diaminopimeloyl-D-alanyl-D-alanine → Undecaprenyl-diphospho-N-acetylmuramoyl-L-alanyl-D-glutamyl-meso-2,6-diaminopimeloyl-D-alanyl-D-alanine + UMP in the cytosol. Phospho-N-acetylmuramoyl-pentapeptide-transferase (meso-2,6-diaminopimelate) (EC 2.7.8.13), encoded by WP_002324424.1 or HMPREF1347_RS12595.
- H2O + Undecaprenyl diphosphate → H+ + phosphate + Undecaprenyl phosphate in the cytosol. Undecaprenyl-diphosphatase, encoded by HMPREF1347_RS03665 or WP_002298973.1.
- DTTP + D-Glucose 1-phosphate + H+ → DTDP-glucose(2-) + Diphosphate in the cytosol. Glucose-1-Phosphate Thymidylyltransferase (EC 2.7.7.24), encoded by rfbA or HMPREF1347_RS12780.
- DTDP-glucose(2-) → DTDP-4-dehydro-6-deoxy-alpha-D-glucose(2-) + H2O in the cytosol. DTDPglucose 4, 6-Dehydratase (EC 4.2.1.46), encoded by HMPREF1347_RS12790 or HMPREF1347_RS12850 or WP_002377111.1 or WP_002295422.1.
- DTDP-4-dehydro-6-deoxy-alpha-D-glucose(2-) → DTDP-4-dehydro-6-deoxy-L-mannose(2-) in the cytosol. DTDP-4-Dehydrorhamnose 3, 5-Epimerase (EC 5.1.3.13), encoded by HMPREF1347_RS12785 or rfbC.
- H2O + 1D-myo-inositol 1-phosphate(2-) → Myo-inositol + phosphate in the cytosol. Myo-Inositol 1-Phosphatase (EC 3.1.3.25), encoded by HMPREF1347_RS03775.

Genes: WP_002306865.1, HMPREF1347_RS03900, HMPREF1347_RS13730, WP_002377397.1, WP_002377389.1, HMPREF1347_RS13755, HMPREF1347_RS11625, HMPREF1347_RS08085, HMPREF1347_RS11835, HMPREF1347_RS08090, HMPREF1347_RS08070, HMPREF1347_RS12760, 1134805.3.2322_5_4.peg, 1134805.3.2063.peg, 1134805.3.1699.peg, WP_002324424.1, HMPREF1347_RS12595, 1134805.3.2066_3.peg, 1134805.3.2535_3.peg, WP_025478364.1, HMPREF1347_RS12605, WP_002324423.1, WP_002297989.1, HMPREF1347_RS12600, HMPREF1347_RS09140, HMPREF1347_RS05710, WP_002375801.1, HMPREF1347_RS03665, WP_002298973.1, WP_002317074.1, rfbA, HMPREF1347_RS12780, HMPREF1347_RS03775, HMPREF1347_RS12785, rfbC, HMPREF1347_RS12790, HMPREF1347_RS12850, WP_002377111.1, WP_002295422.1

Subsystem: Cell Envelope Biosynthesis